One subsystem of Path2Models BMID000000141625, a genome-scale metabolic model of Streptococcus suis (strain 05ZYH33): 2 reactions and 2 genes.
The model assigns no subsystems; reactions are grouped by the KEGG pathway of their KEGG reaction, so a group may be only a fragment of its pathway. Arrows are two-way because the pipeline did not curate directions.

1. 5-Amino-2-oxopentanoate:2-oxoglutarate aminotransferase, EC 2.6.1.9
   3-(imidazol-4-yl)-2-oxopropyl phosphate(2-) + L-glutamate ⇌ L-histidinol phosphate(1-) + 2-oxoglutarate  (intracellular)
   Genes: SSU05_0821

2. S-adenosyl-L-methionine:L-histidine N-methyltransferase, EC 2.1.1.-
   H(+) + S-adenosyl-L-homocysteine + N(pros)-methyl-L-histidine ⇌ L-histidine zwitterion + S-adenosyl-L-methionine  (intracellular)
   Genes: SSU05_0444

Subsystem: Histidine metabolism